Pathway: Novobiocin biosynthesis - Campylobacter concisus ATCC 33237
KEGG pathway ccoc00401
Organism: Campylobacter concisus ATCC 33237 (Prokaryotes > Bacteria > Campylobacterota > Campylobacter)
Genes are placed on KEGG's reference pathway by orthology. The organism may not use every step.
Class: Metabolism > Biosynthesis of other secondary metabolites

## Reactions
* L-Tyrosine <=> 3-(4-Hydroxyphenyl)pyruvate. L-Tyrosine + 2-Oxoglutarate <=> 3-(4-Hydroxyphenyl)pyruvate + L-Glutamate (R00734, EC 2.6.1.1, 2.6.1.9). Catalysed by aspartate aminotransferase: aspB (CCON33237_0913); histidinol-phosphate aminotransferase: hisC (CCON33237_1436).
* Prephenate => 3-(4-Hydroxyphenyl)pyruvate. Prephenate + NAD+ <=> 3-(4-Hydroxyphenyl)pyruvate + CO2 + NADH + H+ (R01728, EC 1.3.1.12). Catalysed by prephenate dehydrogenase: tyrA (CCON33237_0474).
